Achromobacter xylosoxidans GCA_014490035.1 (cristalzucsd/Achromobacter_xylosoxidans): Reactions with no subsystem
Organism: Achromobacter xylosoxidans
18 reactions and 7 genes.

reaction | equation | compartment | EC | gene rule | PMID
SPODMpp: Superoxide dismutase | 2 H+ + 2 Superoxide anion => O2 + Hydrogen peroxide | periplasm | 1.15.1.1 | G_QNP88248__46__1 [QNP88248.1] or G_QNP86770__46__1 [QNP86770.1] | -
DSBCGT: DsbC:glutathione thiotransferase | Protein disulfide isomerase II (oxidized) + 2 Reduced glutathione => Protein disulfide isomerase II (reduced) + Oxidized glutathione | periplasm | - | G_QNP86269__46__1 [QNP86269.1] | -
AMPEP42: Aminopeptidase | H2O + L alanylglycine <=> L-Alanine + Glycine | cytoplasm | - | - | -
BIOMASS_core: E. coli biomass objective function (iML1515) - core - with 75.37 GAM estimate | 0.000714625 10-Formyltetrahydrofolate [cytoplasm] + 0.000714625 Pyridoxal 5'-phosphate [cytoplasm] + 0.000492846 Two disacharide linked murein units, tripeptide crosslinked tetrapeptide (A2pm->D-ala) (middle of chain) [periplasm] + 0.192098 L-Threonine [cytoplasm] + 0.000714625 Reduced glutathione [cytoplasm] + 0.000714625 Thiamine diphosphate [cytoplasm] + 0.000255337 Nickel [cytoplasm] + 0.000546247 Manganese [cytoplasm] + 2.24322e-05 Molybdopterin guanine dinucleotide [cytoplasm] + 0.000714625 Siroheme [cytoplasm] + 0.279582 L-Serine [cytoplasm] + 0.176177 CTP [cytoplasm] + 0.000894083 Acetyl-CoA [cytoplasm] + 0.237993 L-Arginine [cytoplasm] + 0.315858 L-Aspartate [cytoplasm] + 0.00109567 Two linked disacharide tripeptide murein units (uncrosslinked, middle of chain) [periplasm] + 0.000714625 5-Methyltetrahydrofolate [cytoplasm] + 0.00586762 NAD+ [cytoplasm] + 0.00685773 Magnesium [cytoplasm] + 0.438244 L-Methionine [cytoplasm] + 0.010287 Ammonium [cytoplasm] + 0.000714625 Chorismate [cytoplasm] + 0.000269566 Zinc [cytoplasm] + 0.000714625 Ubiquinol-8 [cytoplasm] + 0.550902 L-Tyrosine [cytoplasm] + 0.0116256 L-Cysteine [cytoplasm] + 0.000714625 S-Adenosyl-L-methionine [cytoplasm] + 0.280834 L-Tryptophan [cytoplasm] + 0.111063 L-Lysine [cytoplasm] + 75.4606 ATP [cytoplasm] + 0.000714625 5,6,7,8-Tetrahydrofolate [cytoplasm] + 0.0197853 DTTP [cytoplasm] + 0.126409 Phosphatidylethanolamine (dihexadecanoyl, n-C16:0) [periplasm] + 0.0303372 Phosphatidylglycerol (dihexadecanoyl, n-C16:0) [periplasm] + 0.302691 Glycogen [cytoplasm] + 0.0417704 DCTP [cytoplasm] + 0.00842653 Cardiolipin (tetrahexadecanoyl, n-C16:0) [periplasm] + 0.000282021 Cardiolipin (tetraoctadec-11-enoyl, n-C18:1) [periplasm] + 0.00423127 Phosphatidylethanolamine (dioctadec-11-enoyl, n-C18:1) [periplasm] + 1.97629e-05 Co2+ [cytoplasm] + 0.0834495 UTP [cytoplasm] + 0.154303 Potassium [cytoplasm] + 0.00530832 Fe2+ [cytoplasm] + 0.0197611 DATP [cytoplasm] + 0.00143246 NADP+ [cytoplasm] + 0.169985 L-Glutamate [cytoplasm] + 0.385286 L-Isoleucine [cytoplasm] + 0.000714625 Heme O [cytoplasm] + 0.00438347 Two linked disacharide tetrapeptide murein units (uncrosslinked, middle of chain) [periplasm] + 0.0839953 L-Glutamine [cytoplasm] + 0.00101551 Phosphatidylglycerol (dioctadec-11-enoyl, n-C18:1) [periplasm] + 0.00617235 Iron (Fe3+) [cytoplasm] + 2.24322e-05 Molybdopterin cytosine dinucleotide [cytoplasm] + 0.166992 L-Alanine [cytoplasm] + 0.537977 L-Phenylalanine [cytoplasm] + 0.000714625 5,10-Methylenetetrahydrofolate [cytoplasm] + 0.000560476 Copper [cytoplasm] + 0.000176253 Undecaprenyl diphosphate [cytoplasm] + 0.0152015 KDO(2)-lipid IV(A) [extracellular] + 70.457 H2O [cytoplasm] + 0.00411464 Calcium [cytoplasm] + 0.0813022 Glycine [cytoplasm] + 9.93425e-05 Malonyl CoA [cytoplasm] + 0.00443805 Two disacharide linked murein units, tetrapeptide corsslinked tetrapeptide (A2pm->D-ala) (middle of chain) [periplasm] + 0.00411464 Chloride [cytoplasm] + 0.00802618 Phosphatidylethanolamine (dihexadec-9enoyl, n-C16:1) [periplasm] + 0.00822014 L-Histidine [cytoplasm] + 2.05534e-05 [2Fe-2S] iron-sulfur cluster [cytoplasm] + 0.000714625 Riboflavin [cytoplasm] + 0.00192628 Phosphatidylglycerol (dihexadec-9-enoyl, n-C16:1) [periplasm] + 0.00342926 Sulfate [cytoplasm] + 0.106617 Putrescine [cytoplasm] + 0.17603 GTP [cytoplasm] + 6.4092e-06 Biotin [cytoplasm] + 0.000714625 Protoheme [cytoplasm] + 0.00107354 NADPH [cytoplasm] + 0.241178 L-Valine [cytoplasm] + 0.319096 L-Proline [cytoplasm] + 5.53361e-06 Molybdate [cytoplasm] + 0.000205534 [4Fe-4S] iron-sulfur cluster [cytoplasm] + 0.000144207 NADH [cytoplasm] + 0.00184585 CoA [cytoplasm] + 0.192098 L-Asparagine [cytoplasm] + 0.315858 L-Leucine [cytoplasm] + 0.00054824 Three disacharide linked murein units (tetrapeptide crosslinked tetrapeptide (A2pm->D-ala) & tetrapeptide corsslinked tetrapeptide (A2pm->D-ala)) (middle of chain) [periplasm] + 0.0417354 DGTP [cytoplasm] + 0.000714625 FAD [cytoplasm] + 0.000314051 Succinyl-CoA [cytoplasm] + 0.000535079 Cardiolipin (tetrahexadec-9-enoyl, n-C16:1) [periplasm] => 75.3772 H+ [cytoplasm] + 75.3772 ADP [cytoplasm] + 75.3741 Phosphate [cytoplasm] + 0.642056 Diphosphate [cytoplasm] | several | - | - | -
AMPEP122: Aminopeptidase | H2O + Ala Gln <=> L-Glutamine + L-Alanine | cytoplasm | - | - | -
AMPEP52: Aminopeptidase | H2O + Ala L glu L <=> L-Glutamate + L-Alanine | cytoplasm | - | - | -
AMPEP72: Aminopeptidase | H2O + Ala His <=> L-Alanine + L-Histidine | cytoplasm | - | - | -
AMPEP62: Aminopeptidase | H2O + Ala Leu <=> L-Alanine + L-Leucine | cytoplasm | - | - | -
AMPEP22: Aminopeptidase | H2O + Ala L Thr L <=> L-Threonine + L-Alanine | cytoplasm | - | - | -
AMPEP142: Aminopeptidase | H2O + Met L ala L <=> L-Methionine + L-Alanine | cytoplasm | - | - | -
BIOMASS_WT: E. coli biomass objective function (iML1515) - WT - with 75.37 GAM estimate | 0.000223 10-Formyltetrahydrofolate [cytoplasm] + 0.000223 Pyridoxal 5'-phosphate [cytoplasm] + 0.000605 Two disacharide linked murein units, tripeptide crosslinked tetrapeptide (A2pm->D-ala) (middle of chain) [periplasm] + 0.246506 L-Threonine [cytoplasm] + 0.000223 Adenosylcobalamin [cytoplasm] + 0.000223 Reduced glutathione [cytoplasm] + 0.000223 Thiamine diphosphate [cytoplasm] + 0.000307 Nickel [cytoplasm] + 0.000658 Manganese [cytoplasm] + 7e-06 Molybdopterin guanine dinucleotide [cytoplasm] + 0.000223 Siroheme [cytoplasm] + 0.209684 L-Serine [cytoplasm] + 0.129799 CTP [cytoplasm] + 0.000279 Acetyl-CoA [cytoplasm] + 0.28742 L-Arginine [cytoplasm] + 0.234232 L-Aspartate [cytoplasm] + 0.001345 Two linked disacharide tripeptide murein units (uncrosslinked, middle of chain) [periplasm] + 0.000223 5-Methyltetrahydrofolate [cytoplasm] + 0.001787 NAD+ [cytoplasm] + 0.008253 Magnesium [cytoplasm] + 0.149336 L-Methionine [cytoplasm] + 0.012379 Ammonium [cytoplasm] + 0.000223 Chorismate [cytoplasm] + 0.000324 Zinc [cytoplasm] + 0.000223 Ubiquinol-8 [cytoplasm] + 0.133993 L-Tyrosine [cytoplasm] + 0.088988 L-Cysteine [cytoplasm] + 0.000223 S-Adenosyl-L-methionine [cytoplasm] + 0.055234 L-Tryptophan [cytoplasm] + 0.333448 L-Lysine [cytoplasm] + 75.5522 ATP [cytoplasm] + 0.000223 5,6,7,8-Tetrahydrofolate [cytoplasm] + 0.024805 DTTP [cytoplasm] + 0.044164 Phosphatidylethanolamine (dihexadecanoyl, n-C16:0) [periplasm] + 0.010599 Phosphatidylglycerol (dihexadecanoyl, n-C16:0) [periplasm] + 0.154187 Glycogen [cytoplasm] + 0.025612 DCTP [cytoplasm] + 0.002944 Cardiolipin (tetrahexadecanoyl, n-C16:0) [periplasm] + 0.00118 Cardiolipin (tetraoctadec-11-enoyl, n-C18:1) [periplasm] + 0.008151 Core oligosaccharide lipid A [extracellular] + 0.017704 Phosphatidylethanolamine (dioctadec-11-enoyl, n-C18:1) [periplasm] + 2.4e-05 Co2+ [cytoplasm] + 0.140101 UTP [cytoplasm] + 0.18569 Potassium [cytoplasm] + 0.006388 Fe2+ [cytoplasm] + 0.024805 DATP [cytoplasm] + 0.000112 NADP+ [cytoplasm] + 0.255712 L-Glutamate [cytoplasm] + 0.006744 Spermidine [cytoplasm] + 0.282306 L-Isoleucine [cytoplasm] + 0.000223 Heme O [cytoplasm] + 0.005381 Two linked disacharide tetrapeptide murein units (uncrosslinked, middle of chain) [periplasm] + 0.255712 L-Glutamine [cytoplasm] + 0.004249 Phosphatidylglycerol (dioctadec-11-enoyl, n-C18:1) [periplasm] + 0.007428 Iron (Fe3+) [cytoplasm] + 7e-06 Molybdopterin cytosine dinucleotide [cytoplasm] + 0.499149 L-Alanine [cytoplasm] + 0.180021 L-Phenylalanine [cytoplasm] + 0.000223 5,10-Methylenetetrahydrofolate [cytoplasm] + 0.000223 2-Demethylmenaquinol 8 [cytoplasm] + 0.000674 Copper [cytoplasm] + 3e-06 Lipoate (protein bound) [cytoplasm] + 5.5e-05 Undecaprenyl diphosphate [cytoplasm] + 70.0288 H2O [cytoplasm] + 0.004952 Calcium [cytoplasm] + 0.595297 Glycine [cytoplasm] + 3.1e-05 Malonyl CoA [cytoplasm] + 0.005448 Two disacharide linked murein units, tetrapeptide corsslinked tetrapeptide (A2pm->D-ala) (middle of chain) [periplasm] + 0.000223 Menaquinol 8 [cytoplasm] + 0.004952 Chloride [cytoplasm] + 0.03435 Phosphatidylethanolamine (dihexadec-9enoyl, n-C16:1) [periplasm] + 0.092056 L-Histidine [cytoplasm] + 2.5e-05 [2Fe-2S] iron-sulfur cluster [cytoplasm] + 0.000223 Riboflavin [cytoplasm] + 0.008244 Phosphatidylglycerol (dihexadec-9-enoyl, n-C16:1) [periplasm] + 0.004126 Sulfate [cytoplasm] + 0.03327 Putrescine [cytoplasm] + 0.209121 GTP [cytoplasm] + 2e-06 Biotin [cytoplasm] + 0.000223 Protoheme [cytoplasm] + 0.000335 NADPH [cytoplasm] + 0.411184 L-Valine [cytoplasm] + 0.214798 L-Proline [cytoplasm] + 7e-06 Molybdate [cytoplasm] + 0.000248 [4Fe-4S] iron-sulfur cluster [cytoplasm] + 4.5e-05 NADH [cytoplasm] + 0.000168 CoA [cytoplasm] + 0.234232 L-Asparagine [cytoplasm] + 0.437778 L-Leucine [cytoplasm] + 0.000223 Enterochelin [cytoplasm] + 0.000673 Three disacharide linked murein units (tetrapeptide crosslinked tetrapeptide (A2pm->D-ala) & tetrapeptide corsslinked tetrapeptide (A2pm->D-ala)) (middle of chain) [periplasm] + 0.025612 DGTP [cytoplasm] + 0.000223 FAD [cytoplasm] + 9.8e-05 Succinyl-CoA [cytoplasm] + 0.00229 Cardiolipin (tetrahexadec-9-enoyl, n-C16:1) [periplasm] => 75.3772 H+ [cytoplasm] + 75.3772 ADP [cytoplasm] + 75.3732 Phosphate [cytoplasm] + 0.749831 Diphosphate [cytoplasm] | several | - | - | -
AMPEP92: Aminopeptidase | H2O + Gly Met <=> L-Methionine + Glycine | cytoplasm | - | - | -
AMPEP32: Aminopeptidase | H2O + Gly Gln <=> L-Glutamine + Glycine | cytoplasm | - | - | -
GRXR: Glutaredoxin reductase | 2 Reduced glutathione + Glutaredoxin (oxidized) => Glutaredoxin (reduced) + Oxidized glutathione | cytoplasm | 1.8.4.2 | G_QNP85841__46__1 [QNP85841.1] | -
DSBDR: DsbD reductase | Fused thiol:disulfide interchange protein (oxidized) + Reduced thioredoxin => Fused thiol:disulfide interchange protein (reduced) + Oxidized thioredoxin | cytoplasm | - | G_QNP84051__46__1 [QNP84051.1] and G_QNP85841__46__1 [QNP85841.1] | -
NADHPO: NADH peroxidase | H+ + Hydrogen peroxide + NADH => NAD+ + 2 H2O | cytoplasm | 1.11.1.1 | G_QNP87171__46__1 [QNP87171.1] | -
PYROXIMA: Pyruvate oximation | Pyruvate + H+ + Hydroxylamine => H2O + Pyruvic oxime | periplasm | - | none (spontaneous) | -
POD: Pyruvic oxime dioxygenase | O2 + Pyruvic oxime => Pyruvate + 2 H+ + Nitrite | periplasm | - | G_QNP83713__46__1 [QNP83713.1] | -